One subsystem of Path2Models BMID000000141237, a genome-scale metabolic model of Streptococcus gordonii str. Challis substr. CH1: 29 reactions and 21 genes.
The model assigns no subsystems; reactions are grouped by the KEGG pathway of their KEGG reaction, so a group may be only a fragment of its pathway. Arrows are two-way because the pipeline did not curate directions.

1. L-serine hydro-lyase [adding 1-C-(indol-3-yl)glycerol 3-phosphate; L-tryptophan and glyceraldehyde-3-phosphate-forming], EC 4.2.1.20
   H2O + D-glyceraldehyde 3-phosphate + L-tryptophan zwitterion <-> L-serine + (1S,2R)-1-C-(indol-3-yl)glycerol 3-phosphate(2-)  (intracellular)
   Genes: SGO_0424 or SGO_0656 or SGO_0662 or SGO_0663
   KEGG R02722

2. (1S,2R)-1-C-(indol-3-yl)glycerol 3-phosphate D-glyceraldehyde-3-phosphate-lyase, EC 4.1.2.8, 4.2.1.20
   indole + D-glyceraldehyde 3-phosphate <-> (1S,2R)-1-C-(indol-3-yl)glycerol 3-phosphate(2-)  (intracellular)
   Genes: SGO_0424 or SGO_0663
   KEGG R02340

3. 1-(2-Carboxyphenylamino)-1-deoxy-D-ribulose-5-phosphate carboxy-lyase(cyclizing), EC 4.1.1.48
   H(+) + 1-(2-carboxylatophenylamino)-1-deoxy-D-ribulose 5-phosphate(3-) <-> CO(2) + H2O + (1S,2R)-1-C-(indol-3-yl)glycerol 3-phosphate(2-)  (intracellular)
   Genes: SGO_0660
   KEGG R03508

4. prephenate hydro-lyase (decarboxylating; phenylpyruvate-forming), EC 1.3.1.12, 4.2.1.51, 4.2.1.91
   H(+) + prephenate <-> CO(2) + H2O + keto-phenylpyruvate  (intracellular)
   Genes: SGO_1366
   KEGG R01373

5. L-arogenate hydro-lyase (decarboxylating; L-phenylalanine-forming), EC 4.2.1.51, 4.2.1.91
   H(+) + L-arogenate(1-) <-> CO(2) + H2O + L-phenylalanine  (intracellular)
   Genes: SGO_1366
   KEGG R00691

6. Prephenate:NAD+ oxidoreductase(decarboxylating), EC 1.3.1.12, 1.3.1.43, 1.3.1.52
   prephenate + NAD(+) <-> NADH(2-) + CO(2) + 3-(4-hydroxyphenyl)pyruvate  (intracellular)
   Genes: SGO_1371
   KEGG R01728

7. L-tyrosine:2-oxoglutarate aminotransferase, EC 2.6.1.1, 2.6.1.5, 2.6.1.57, 2.6.1.9
   2-oxoglutarate + L-tyrosine zwitterion <-> 3-(4-hydroxyphenyl)pyruvate + L-glutamate  (intracellular)
   Genes: SGO_1411
   KEGG R00734

8. Prephenate:NADP+ oxidoreductase(decarboxylating), EC 1.3.1.13, 1.3.1.43
   CO(2) + 3-(4-hydroxyphenyl)pyruvate + NADPH <-> NADP(+) + prephenate  (intracellular)
   Genes: SGO_1371
   KEGG R01730

9. Shikimate:NADP+ 3-oxidoreductase, EC 1.1.1.25, 1.1.1.282
   H(+) + NADPH + 3-Dehydroshikimate <-> NADP(+) + shikimate  (intracellular)
   Genes: SGO_1374
   KEGG R02413

10. ATP:shikimate 3-phosphotransferase, EC 2.7.1.71
   H(+) + 3-phosphoshikimate + ADP <-> ATP + shikimate  (intracellular)
   Genes: SGO_1367
   KEGG R02412

11. Shikimate:pyrroloquinoline-quinone 3-oxidoreductase, EC 1.1.5.8, 1.1.99.25
   3-Dehydroshikimate + pyrroloquinoline quinol(3-) <-> pyrroloquinoline quinone + shikimate  (intracellular)
   Genes: SGO_1374
   KEGG R02415

12. shikimate:NAD+ 3-oxidoreductase, EC 1.1.1.-, 1.1.1.25, 1.1.1.282
   H(+) + NADH(2-) + 3-Dehydroshikimate <-> shikimate + NAD(+)  (intracellular)
   Genes: SGO_1374
   KEGG R06847

13. L-phenylalanine:NAD+ oxidoreductase (deaminating), EC 1.4.1.20, 1.4.1.9
   H2O + NAD(+) + L-phenylalanine <-> H(+) + NADH(2-) + NH4(+) + keto-phenylpyruvate  (intracellular)
   Genes: SGO_1411
   KEGG R00688

14. chorismate pyruvate-lyase (amino-accepting; anthranilate-forming), EC 4.1.3.27
   H(+) + anthranilate + H2O + pyruvate <-> NH4(+) + chorismate(2-)  (intracellular)
   Genes: SGO_0657 or SGO_0658
   KEGG R00985

15. 5-O-(1-Carboxyvinyl)-3-phosphoshikimate phosphate-lyase (chorismate-forming), EC 4.2.3.5
   chorismate(2-) + phosphate <-> 5-O-(1-carboxylatovinyl)-3-phosphonatoshikimate  (intracellular)
   Genes: SGO_1372
   KEGG R01714

16. Phosphoenolpyruvate:3-phosphoshikimate 5-O-(1-carboxyvinyl)-transferase, EC 2.5.1.19
   3-phosphoshikimate + phosphoenolpyruvate <-> 5-O-(1-carboxylatovinyl)-3-phosphonatoshikimate + phosphate  (intracellular)
   Genes: SGO_1368
   KEGG R03460

17. Chorismate pyruvate-lyase (amino-accepting), EC 4.1.3.27
   H(+) + anthranilate + pyruvate + L-glutamate <-> chorismate(2-) + L-glutamine zwitterion  (intracellular)
   Genes: SGO_0657 or SGO_0658
   KEGG R00986

18. Chorismate pyruvatemutase, EC 5.4.99.5
   chorismate(2-) <-> prephenate  (intracellular)
   Genes: SGO_1386
   KEGG R01715

19. L-Phenylalanine:oxygen oxidoreductase (deaminating), EC 1.4.3.2
   H2O + dioxygen + L-phenylalanine <-> NH4(+) + keto-phenylpyruvate + hydrogen peroxide  (intracellular)
   Genes: SGO_1411
   KEGG R00689

20. L-Tyrosine:oxygen oxidoreductase (deaminating), EC 1.4.3.2
   H(+) + H2O + dioxygen + L-tyrosine zwitterion <-> H(+) + NH4(+) + 3-(4-hydroxyphenyl)pyruvate + hydrogen peroxide  (intracellular)
   Genes: SGO_1411
   KEGG R00729

21. L-tyrosine:pyruvate aminotransferase, EC 2.6.1.58
   pyruvate + L-tyrosine zwitterion <-> 3-(4-hydroxyphenyl)pyruvate + L-alanine zwitterion  (intracellular)
   Genes: SGO_1411
   KEGG R09254

22. L-phenylalanine:pyruvate aminotransferase, EC 2.6.1.58
   pyruvate + L-phenylalanine <-> keto-phenylpyruvate + L-alanine zwitterion  (intracellular)
   Genes: SGO_1411
   KEGG R00692

23. L-Phenylalanine:2-oxoglutarate aminotransferase, EC 2.6.1.1, 2.6.1.24, 2.6.1.42, 2.6.1.5, 2.6.1.57, 2.6.1.58, 2.6.1.60, 2.6.1.7, 2.6.1.9
   2-oxoglutarate + L-phenylalanine <-> keto-phenylpyruvate + L-glutamate  (intracellular)
   Genes: SGO_1411
   KEGG R00694

24. L-serine hydro-lyase (adding indole; L-tryptophan-forming), EC 4.2.1.122, 4.2.1.20
   H2O + L-tryptophan zwitterion <-> indole + L-serine  (intracellular)
   Genes: SGO_0656 or SGO_0662 or SGO_0424 or SGO_0663
   KEGG R00674

25. Phosphoenolpyruvate:D-erythrose-4-phosphate C-(1-carboxyvinyl)transferase (phosphate hydrolysing, 2-carboxy-2-oxoethyl-forming), EC 2.5.1.54, 4.1.2.15
   H2O + D-erythrose 4-phosphate(2-) + phosphoenolpyruvate <-> 7-phospho-2-dehydro-3-deoxy-D-arabino-heptonate + phosphate  (intracellular)
   Genes: SGO_0416
   KEGG R01826

26. 2-Dehydro-3-deoxy-D-arabino-heptonate 7-phosphate phosphate-lyase (cyclyzing), EC 4.2.3.4, 4.6.1.3
   (-)-3-dehydroquinate + phosphate <-> 7-phospho-2-dehydro-3-deoxy-D-arabino-heptonate  (intracellular)
   Genes: SGO_1373
   KEGG R03083

27. N-(5-Phospho-D-ribosyl)anthranilate:pyrophosphate phosphoribosyl-transferase, EC 2.4.2.18
   anthranilate + 5-phosphoribosyl diphosphate <-> diphosphate(3-) + N-(5-phosphonato-beta-D-ribosyl)anthranilate  (intracellular)
   Genes: SGO_0659
   KEGG R01073

28. N-(5-Phospho-beta-D-ribosyl)anthranilate ketol-isomerase, EC 5.3.1.24
   N-(5-phosphonato-beta-D-ribosyl)anthranilate <-> 1-(2-carboxylatophenylamino)-1-deoxy-D-ribulose 5-phosphate(3-)  (intracellular)
   Genes: SGO_0661 or SGO_1194
   KEGG R03509

29. 3-Dehydroquinate hydro-lyase, EC 4.2.1.10
   H2O + 3-Dehydroshikimate <-> (-)-3-dehydroquinate  (intracellular)
   Genes: SGO_1375
   KEGG R03084

Genes: SGO_0424, SGO_0656, SGO_0662, SGO_0663, SGO_1411, SGO_0416, SGO_1372, SGO_0660, SGO_0661, SGO_1194, SGO_0659, SGO_0657, SGO_0658, SGO_1386, SGO_1366, SGO_1371, SGO_1368, SGO_1367, SGO_1374, SGO_1375, SGO_1373

Subsystem: Phenylalanine, tyrosine and tryptophan biosynthesis